A KEGG organism pathway
Organism: Bordetella pertussis B1917 (Prokaryotes > Bacteria > Betaproteobacteria > Bordetella)
The steps and any description are KEGG's general ones. This genome's genes are matched to them by orthology.

Reactions:
L-Glutamate => L-Glutamyl 5-phosphate. ATP + L-Glutamate <=> ADP + L-Glutamyl 5-phosphate (R00239, EC 2.7.2.11). Catalysed by glutamate 5-kinase: proB (B1917_3078).
L-Glutamyl 5-phosphate => L-Glutamate 5-semialdehyde. L-Glutamate 5-semialdehyde + Orthophosphate + NADP+ <=> L-Glutamyl 5-phosphate + NADPH + H+ (R03313, EC 1.2.1.41). Catalysed by glutamate-5-semialdehyde dehydrogenase: proA (B1917_1819).

Name of this pathway: Carbapenem biosynthesis - Bordetella pertussis B1917
KEGG pathway bpet00332
Class: Metabolism > Biosynthesis of other secondary metabolites
